One subsystem of Gut microbiome atlas model msp_0268, a genome-scale metabolic model of Blautia sp. N6H1-15 (metagenomic species pangenome msp_0268): 3 reactions.
The model file names no subsystems; reactions are grouped by the subsystem or pathway that their identifiers have in BiGG, VMH, KEGG or MetaCyc, so a group may be only a fragment of its pathway.

reaction | equation | compartment | EC | gene rule | PMID
alcophosphamide:NAD+ oxidoreductase | NADH + H+ + Aldophosphamide ⇌ NAD + Alcophosphamide | cytosol | 1.1.1.1 | - | -
2-phenyl-1,3-propanediol monocarbamate:NAD+ oxidoreductase | NADH + H+ + 3-Carbamoyl-2-phenylpropionaldehyde → NAD + 2-Phenyl-1,3-propanediol monocarbamate | cytosol | 1.1.1.1 | - | -
4-hydroxy-5-phenyltetrahydro-1,3-oxazin-2-one:NAD+ oxidoreductase | NADH + H+ + 5-Phenyl-1,3-oxazinane-2,4-dione → NAD + 4-Hydroxy-5-phenyltetrahydro-1,3-oxazin-2-one | cytosol | 1.1.1.1 | - | -

Subsystem: Drug metabolism - cytochrome P450